Alternate Carbon and Nitrogen source, Amines and Polyamines Metabolism in an organism or community that the file does not name
Subsystem of SRR9205944.asm1 (Gibbons-Lab/2021_microbiome_course_data), a genome-scale metabolic model of an organism or community that the file does not name. It holds 6 reactions and 1 gene.
The model file names no subsystems; reactions are grouped by the subsystem or pathway that their identifiers have in BiGG, VMH, KEGG or MetaCyc, so a group may be only a fragment of its pathway.

1. Betaine-aldehyde dehydrogenase, EC 1.2.1.8
   Betaine aldehyde + H2O + NADP+ → Glycine betaine + 2 H+ + NADPH  (cytosol)

2. CHOLINE-SULFATASE-RXN, EC 3.1.6.6
   Choline sulfate + H2O → Choline + H+ + Sulfate  (cytosol)
   Genes: k141_81_91

3. Carnitine 3 dehydrogenase
   L-Carnitine + NAD+ → 3 dehydrocarnitine + H+ + NADH  (cytosol)

4. 3 oxoacid CoA transferase  Succinyl CoA dehydrocarnitine
   3 dehydrocarnitine + Succinyl-CoA → 3 dehydrocarnitine coenzyme A + Succinate  (cytosol)

5. Glycine betaine CoA C acetyltransferase
   CoA + 3 dehydrocarnitine coenzyme A ⇌ Acetyl-CoA + Glycine betaine coenzyme A  (cytosol)

6. Glycine betaine CoA thioesterase
   Glycine betaine coenzyme A + H2O → CoA + Glycine betaine + H+  (cytosol)